# Cardiolipin Biosynthesis CL(a-13:0/i-13:0/i-24:0/a-25:0)[rac] (SMP0557068, PW588648)

Organism: Bos taurus
Category: Metabolite Pathway / Metabolic
Propagated by homology from SMP0380262

## Summary
Cardiolipin (CL) is an important component of the inner mitochondrial membrane where it constitutes about 20% of the total lipid composition. It is essential for the optimal function of numerous enzymes that are involved in mitochondrial energy metabolism (Wikipedia). Cardiolipin biosynthesis occurs mainly in the mitochondria, but there also exists an alternative synthesis route for CDP-diacylglycerol that takes place in the endoplasmic reticulum. This second route may supplement this pathway. All membrane-localized enzymes are coloured dark green in the image. First, dihydroxyacetone phosphate (or glycerone phosphate) from glycolysis is used by the cytosolic enzyme glycerol-3-phosphate dehydrogenase [NAD(+)] to synthesize sn-glycerol 3-phosphate. Second, the mitochondrial outer membrane enzyme glycerol-3-phosphate acyltransferase esterifies an acyl-group to the sn-1 position of sn-glycerol 3-phosphate to form 1-acyl-sn-glycerol 3-phosphate (lysophosphatidic acid or LPA). Third, the enzyme 1-acyl-sn-glycerol-3-phosphate acyltransferase converts LPA into phosphatidic acid (PA or 1,2-diacyl-sn-glycerol 3-phosphate) by esterifying an acyl-group to the sn-2 position of the glycerol backbone. PA is then transferred to the inner mitochondrial membrane to continue cardiolipin synthesis. Fourth, magnesium-dependent phosphatidate cytidylyltransferase catalyzes the conversion of PA into CDP-diacylglycerol. Fifth, CDP-diacylglycerol--glycerol-3-phosphate 3-phosphatidyltransferase synthesizes phosphatidylglycerophosphate (PGP). Sixth, phosphatidylglycerophosphatase and protein-tyrosine phosphatase dephosphorylates PGP to form phosphatidylglycerol (PG). Last, cardiolipin synthase catalyzes the synthesis of cardiolipin by transferring a phosphatidyl group from a second CDP-diacylglycerol to PG. It requires a divalent metal cation cofactor.

## Proteins
Glycerol-3-phosphate dehydrogenase [NAD(+)], cytoplasmic (GPD1, Q5EA88); Glycerol-3-phosphate dehydrogenase [NAD(+)], cytoplasmic (GPD1, Q2HJE6); Phosphatidate cytidylyltransferase 2 (CDS2, A0JNC1); CDP-diacylglycerol--glycerol-3-phosphate 3-phosphatidyltransferase, mitochondrial (PGS1, Q2KJ28); Glycerol-3-phosphate acyltransferase; 1-Acyl-sn-glycerol-3-phosphate acyltransferase epsilon; Phosphatidylglycerophosphatase and protein-tyrosine phosphatase 1; Cardiolipin synthase

## Genes in the diagram
GPAM, AGPAT4, PTPMT1, CRLS1

## Metabolites
Anteisotridecanoyl-CoA; CDP-DG(a-13:0/i-13:0); CDP-DG(i-24:0/a-25:0); Coenzyme A; Cytidine monophosphate; Cytidine triphosphate; Dihydroxyacetone phosphate; Glycerol 3-phosphate; Hydrogen Ion; Isotridecanoyl-CoA; LysoPA(a-13:0/0:0); NAD; NADH; PA(a-13:0/i-13:0); PG(16:0/16:0); PGP(a-13:0/i-13:0); Phosphate; Pyrophosphate; Water

## Reactions among these elements
1. Dihydroxyacetone phosphate + NADH => Glycerol 3-phosphate + NAD; catalysed by Glycerol-3-phosphate dehydrogenase [NAD(+)], cytoplasmic (GPD1)
2. Anteisotridecanoyl-CoA + Glycerol 3-phosphate => Coenzyme A + LysoPA(a-13:0/0:0); catalysed by Glycerol-3-phosphate acyltransferase
3. LysoPA(a-13:0/0:0) + Isotridecanoyl-CoA => PA(a-13:0/i-13:0) + Coenzyme A; catalysed by 1-Acyl-sn-glycerol-3-phosphate acyltransferase epsilon
4. Cytidine triphosphate + PA(a-13:0/i-13:0) => Pyrophosphate + CDP-DG(a-13:0/i-13:0); catalysed by Phosphatidate cytidylyltransferase 2
5. CDP-DG(a-13:0/i-13:0) + Glycerol 3-phosphate => PGP(a-13:0/i-13:0) + Cytidine monophosphate; catalysed by CDP-diacylglycerol--glycerol-3-phosphate 3-phosphatidyltransferase, mitochondrial

## References
PMID 16305752, PMID 16276094, PMID 19393038